One subsystem of Generated from BioCyc Pathway/Genome Database (bernardnguyen/RetSynth), a genome-scale metabolic model of an organism or community that the file does not name: 4 reactions and 5 genes.

1. RXN-11127-CPD-11571/10-FORMYL-THF//CPD-12097/THF.39.
   N5-hydroxy-L-ornithine + 10-formyl-tetrahydrofolate mono-L-glutamate -> N5-formyl-N5-hydroxy-L-ornithine + tetrahydropteroyl mono-L-glutamate  (CCO-CYTOSOL)
   Genes: PA2396

2. RXN-11126, EC 6.3.2.-
   L-glutamate + L-tyrosine + L-2,4-diaminobutanoate + 2 L-serine + L-arginine + 2 N5-formyl-N5-hydroxy-L-ornithine + L-lysine + 2 L-threonine + 11 ATP -> ferribactin + H2O + 11 AMP + 11 diphosphate + 12 H+  (CCO-CYTOSOL)
   Genes: PA2399 and PA2400 and G-11723 and PA2424

3. RXN-11129, EC 1.14.13.-
   ferribactin + oxygen + NADP+ -> pyoverdine I + H2O + NADPH + H+  (CCO-CYTOSOL)

4. RXN-11127-CPD-11571/CPD-17116//CPD-12097/CPD-1301.40.
   N5-hydroxy-L-ornithine + 10-formyl-tetrahydrofolate tri-L-glutamate -> N5-formyl-N5-hydroxy-L-ornithine + tetrahydropteroyl tri-L-glutamate  (CCO-CYTOSOL)
   Genes: PA2396

Genes: PA2396, PA2399, PA2400, G-11723, PA2424

Subsystem: pyoverdine I biosynthesis